One subsystem of AGORA2 Ruminococcaceae nov ERR1022445, a genome-scale metabolic model of Ruminococcaceae nov ERR1022445, version 2.01: 3 reactions and 2 genes.

- Guanine + 5-Phospho-alpha-D-ribose 1-diphosphate → GMP + Diphosphate in the cytosol. Guanine Phosphoribosyltransferase (EC 2.4.2.22, 2.4.2.7, 2.4.2.8), encoded by ERR1022445.contigs.RAST.CDS.1986.
- Hypoxanthine + 5-Phospho-alpha-D-ribose 1-diphosphate → IMP + Diphosphate in the cytosol. Hypoxanthine Phosphoribosyltransferase (Hypoxanthine) (EC 2.4.2.8), encoded by ERR1022445.contigs.RAST.CDS.1986.
- 5-Phospho-alpha-D-ribose 1-diphosphate + uracil → Diphosphate + UMP in the cytosol. uracil phosphoribosyltransferase (EC 2.4.2.9), encoded by ERR1022445.contigs.RAST.CDS.3978 and unknown gene.

Genes: ERR1022445.contigs.RAST.CDS.1986, ERR1022445.contigs.RAST.CDS.3978

Subsystem: Nucleotide salvage pathway